A KEGG organism pathway
Organism: Bifidobacterium animalis subsp. lactis BLC1 (Prokaryotes > Bacteria > Actinomycetota > Bifidobacterium)
Projected from a reference pathway through KEGG orthologs, so not all of it need apply to this organism.

Genes:
- BLC1_0384: preprotein translocase subunit SecY [K03076]
- BLC1_0295: preprotein translocase subunit SecE [K03073]
- BLC1_0808: preprotein translocase subunit SecG [K03075]
- BLC1_0783: preprotein translocase subunit [K03210]
- BLC1_1569: integral membrane protein [K03217]
- BLC1_1066: preprotein translocase subunit SecA [K03070; EC 7.4.2.8]
- BLC1_0261: signal recognition particle protein [K03106; EC 3.6.5.4]
- BLC1_0180: FtsY signal recognition particle [K03110]
- BLC1_0283: signal peptidase I [K03100; EC 3.4.21.89]
- BLC1_1191: lipoprotein signal peptidase [K03101; EC 3.4.23.36]

Name of this pathway: Protein export - Bifidobacterium animalis subsp. lactis BLC1
KEGG pathway bbc03060
Class: Genetic Information Processing > Folding, sorting and degradation

The protein export is the active transport of proteins from the cytoplasm to the exterior of the cell, or to the periplasmic compartment in Gram-negative bacteria. The sec dependent pathway is the general protein export system that transports newly synthesized proteins into or across the cell membrane. The translocation channel is formed from a conserved trimeric membrane protein complex, called the Sec61/SecY complex. The twin-arginine translocation (Tat) pathway is another protein transport system that transports folded proteins in bacteria, archaea, and chloroplasts. Many Tat systems comprise three functionally different membrane proteins, TatA, TatB, and TatC, but TatA and TatE seem to have overlapping functions, with TatA having by far the more important role.
